One subsystem of 712430.0 (lanl/friendlyNets), a genome-scale metabolic model of Peptoniphilus sp. oral taxon 375: 10 reactions and 10 genes.
The model file names no subsystems; reactions are grouped by the subsystem or pathway that their identifiers have in BiGG, VMH, KEGG or MetaCyc, so a group may be only a fragment of its pathway.

1. Carbon-dioxide:ammonia ligase (ADP-forming,carbamate-phosphorylating), EC 6.3.4.16, 6.3.4.16-
   H2O + 2 ATP + CO2 + NH3 → Carbamoylphosphate + 2 ADP + Phosphate + 3 H+  (cytosol)
   Genes: MBS4871881.1

2. L-Alanine:NAD+ oxidoreductase (deaminating), EC 1.4.1.1
   H2O + NAD + L-Alanine ⇌ NADH + NH3 + Pyruvate + H+  (cytosol)
   Genes: MBS4872425.1

3. L-Alanine:2-oxoglutarate aminotransferase, EC 2.6.1.2
   2-Oxoglutarate + L-Alanine ⇌ Pyruvate + L-Glutamate  (cytosol)
   Genes: MBS4872551.1

4. L-glutamine:D-fructose-6-phosphate isomerase (deaminating), EC 2.6.1.16
   L-Glutamine + D-fructose-6-phosphate ⇌ D-Glucosamine phosphate + L-Glutamate  (cytosol)
   Genes: MBS4871401.1

5. L-Glutamate:ammonia ligase (ADP-forming), EC 6.3.1.2
   ATP + NH3 + L-Glutamate → ADP + Phosphate + L-Glutamine + H+  (cytosol)
   Genes: MBS4871880.1

6. L-Glutamine amidohydrolase, EC 3.5.1.2, 3.5.1.38, 6.3.5.4
   H2O + L-Glutamine → NH3 + L-Glutamate  (cytosol)
   Genes: MBS4871706.1 or MBS4871707.1

7. L-Aspartate:2-oxoglutarate aminotransferase, EC 2.6.1.1
   L-Glutamate + Oxaloacetate → 2-Oxoglutarate + L-Aspartate  (cytosol)

8. L-Aspartic acid:oxygen oxidoreductase (deaminating), EC 1.4.3.16, 1.4.3.2
   O2 + H2O + L-Aspartate → NH3 + H2O2 + Oxaloacetate  (cytosol)
   Genes: MBS4872324.1

9. L-Aspartate:ammonia ligase (AMP-forming), EC 6.3.1.1, 6.3.5.4
   ATP + NH3 + L-Aspartate → L-Asparagine + PPi + AMP + 2 H+  (cytosol)
   Genes: MBS4871254.1

10. aspartate racemase, EC 5.1.1.13
   L-Aspartate ⇌ D-Aspartate  (cytosol)
   Genes: MBS4872191.1

Subsystem: Alanine, aspartate and glutamate metabolism